A KEGG organism pathway
Organism: Aeromonas hydrophila subsp. hydrophila ATCC 7966 (Prokaryotes > Bacteria > other Gammaproteobacteria > Aeromonas)
Projected from a reference pathway through KEGG orthologs, so not all of it need apply to this organism.

Genes:
* AHA_1270: ornithine decarboxylase [K01581; EC 4.1.1.17]
* petA (AHA_3903): ubiquinol-cytochrome c reductase, iron-sulfur subunit [K00411; EC 7.1.1.8]

Name of this pathway: Efferocytosis - Aeromonas hydrophila subsp. hydrophila ATCC 7966
KEGG pathway aha04148
Class: Cellular Processes > Transport and catabolism
